# Sulfur relay system - Arthrobacter sp. PGP41
KEGG pathway arth04122
Organism: Arthrobacter sp. PGP41 (Prokaryotes > Bacteria > Actinomycetota > Arthrobacter)
Genes are placed on KEGG's reference pathway by orthology. The organism may not use every step.
Class: Genetic Information Processing > Folding, sorting and degradation

Ubiquitin and ubiquitin-like proteins (Ubls) are signalling messengers that control many cellular functions, such as cell proliferation, apoptosis, and DNA repair. It is suggested that Ub-protein modification evolved from prokaryotic sulfurtransfer systems. Molybdenum cofactor (Moco) and thiamin are sulfur-containing cofactors whose biosynthesis includes a key sulfur transfer step that uses unique sulfur carrier proteins, MoaD and ThiS. Ubiquitin, MoaD, and ThiS are all structurally related proteins whose C-termini are activated through adenylation by homologous E1-like enzymes. s2T biosynthesis may share similar chemistry with Moco and thiamin synthesis. In Saccharomyces cerevisiae, Urm1 and Uba4 function as part of a ubl protein conjugation system, though they have sequence homology to bacterial sulfur-transfer enzymes and the ability to function in sulfur transfer.

[Interactions and regulation (reference wiring, genes placed by orthology)]
- C3B78_12340 [iscS]/C3B78_13145 [iscS] activates C3B78_07905 [TST]/C3B78_12710 [TST].
- C3B78_06830 [moaD]/C3B78_19230 [moaD] binds C3B78_13350 [moeZR].
- C3B78_06830 [moaD]/C3B78_19230 [moaD] activates C3B78_06860 [MOCS2B].
- C3B78_12340 [iscS]/C3B78_13145 [iscS] activates C3B78_13350 [moeZR].

[Genes]
- C3B78_12340: cysteine desulfurase [K04487; EC 2.8.1.7]
- C3B78_13145: cysteine desulfurase NifS [K04487; EC 2.8.1.7]
- C3B78_07905: sulfurtransferase [K01011; EC 2.8.1.1, 2.8.1.2]
- C3B78_12710: sulfurtransferase [K01011; EC 2.8.1.1, 2.8.1.2]
- C3B78_13140: tRNA 2-thiouridine(34) synthase MnmA [K00566; EC 2.8.1.13]
- C3B78_06860: molybdenum cofactor biosynthesis protein MoaE [K03635; EC 2.8.1.12]
- C3B78_06835: GTP 3',8-cyclase MoaA [K03639; EC 4.1.99.22]
- C3B78_06830: molybdopterin synthase sulfur carrier subunit [K03636]
- C3B78_19230: molybdopterin synthase sulfur carrier subunit [K03636]
- C3B78_13350: adenylyltransferase/sulfurtransferase MoeZ [K21147; EC 2.7.7.80, 2.7.7.-, 2.8.1.11, 2.8.1.-]
- moaC (C3B78_06850): cyclic pyranopterin monophosphate synthase MoaC [K03637; EC 4.6.1.17]
- thiS (C3B78_13380): thiamine biosynthesis protein ThiS [K03154]
